ArabidopsisCoreModel (emilpaulitz/PCM): Reactions with no subsystem (part 1 of 2)
Organism: Arabidopsis thaliana
245 reactions and 249 genes.

1. Mal dehydrogenase (MalDH2_m), EC 1.1.1.37
   NAD+ + Malate => Pyruvate + CO2 + NADH  (mitochondrion)
   Genes: NAD-ME1

2. Asp aminotransferase (AspAT2_m), EC 2.6.1.1
   Oxaloacetate + L-Alanine <=> Pyruvate + L-Aspartate  (mitochondrion)
   Genes: ASP1 or ASP5

3. Ubiquinol oxidase 1a (AOX1A_m), EC 1.10.3.11
   2 Ubiquinol + O2 => 2 H2O + 2 Ubiquinone  (mitochondrion)
   Genes: AOX1A or AOX1B or AOX1C or AOX2 or AOX1D

4. Asp aminotransferase (AspAT2_c), EC 2.6.1.1
   Oxaloacetate + L-Alanine <=> Pyruvate + L-Aspartate  (cytosol)
   Genes: ACS12 or ACS10 or ASP4 or ASP2 or ASP3 or AAT

5. Asp aminotransferase (AspAT2_p), EC 2.6.1.1
   Oxaloacetate + L-Alanine <=> Pyruvate + L-Aspartate  (peroxisome)
   Genes: ASP3

6. NADH dehydrogenase (NDA2_1_m), EC 1.6.5.9
   H+ + NADH + Ubiquinone => NAD+ + Ubiquinol  (mitochondrion)
   Genes: NDA1 or NDA2 or NDB1 or NDB2 or NDB3 or NDB4 or NDC1

7. NADH dehydrogenase (NDA2_2_m), EC 1.6.5.9
   H+ + Ubiquinone + NADPH => Ubiquinol + NADP+  (mitochondrion)
   Genes: NDA1 or NDA2 or NDB1 or NDB2 or NDB3 or NDB4 or NDC1

8. isocitrate lyase (iCitL_p), EC 4.1.3.1
   Isocitrate => Glyoxylate + Succinate  (peroxisome)
   Genes: ICL

9. phosphoglycerate dehydrogenase (3PGDH), EC 1.1.1.95
   (R)-3-phosphoglycerate + NAD+ => H+ + NADH + 3-Phosphonooxypyruvate  (chloroplast)
   Genes: sll1908

10. phosphoserine aminotransferase (PSTA), EC 2.6.1.52
   L-Glutamate + 3-Phosphonooxypyruvate <=> 2-Oxoglutarate + O-Phospho-L-serine  (chloroplast)
   Genes: sll1559

11. 2-Oxoglutarate carboxylyase (AKGCL), EC 4.1.1.71
   H+ + 2-Oxoglutarate => CO2 + Succinate semialdehyde  (chloroplast)
   Genes: sll1981

12. saccharopine dehydrogenase (NAD) (DCPLD1), EC 1.5.1.7
   H2O + NAD+ + N6-(L-1,3-Dicarboxypropyl)-L-lysine <=> H+ + 2-Oxoglutarate + L-Lysine + NADH  (chloroplast)
   Genes: slr0049

13. O-Phospho-4-hydroxy-L-threonine aminotransferase (PHTHAT), EC 2.6.1.52
   2-Oxoglutarate + O-Phospho-4-hydroxy-L-threonine <=> L-Glutamate + 2-Oxo-3-hydroxy-4-phosphobutanoate  (chloroplast)

14. Autotrophic Biomass Growth (Ec_biomass_SynAuto)
   48.7499 H2O [chloroplast] + 53.4862 Adenosine triphosphate [chloroplast] + 0.0017867 NAD+ [chloroplast] + 0.00022333 5,6,7,8-Tetrahydrofolate [chloroplast] + 0.01136 Ammonia [chloroplast] + 0.003787 Sulfate [chloroplast] + 0.27871 L-Glutamate [chloroplast] + 0.39075 L-Alanine [chloroplast] + 0.25602 L-Glutamine [chloroplast] + 0.23149 L-Aspartate [chloroplast] + 0.23195 L-Arginine [chloroplast] + 0.26713 L-Serine [chloroplast] + 0.045834 L-Cysteine [chloroplast] + 0.33982 Glycine [chloroplast] + 0.085649 L-Histidine [chloroplast] + 0.25278 L-Threonine [chloroplast] + 0.28889 L-Isoleucine [chloroplast] + 0.52501 L-Leucine [chloroplast] + 0.1926 L-Lysine [chloroplast] + 0.18473 L-Phenylalanine [chloroplast] + 0.071297 L-Tryptophan [chloroplast] + 0.13426 L-Tyrosine [chloroplast] + 0.31019 L-Valine [chloroplast] + 0.18658 L-Asparagine [chloroplast] + 0.090279 L-Methionine [chloroplast] + 0.23611 L-Proline [chloroplast] + 0.003787 Sodium [chloroplast] + 4.4667e-05 NADH [chloroplast] + 0.00011167 NADP+ [chloroplast] + 0.000335 NADPH [chloroplast] + 0.13259 GTP [chloroplast] + 0.000279 Acetyl-CoA [chloroplast] + 3.1267e-05 Malonyl-CoA [chloroplast] + 0.0001675 CoA [chloroplast] + 0.00022333 Riboflavin [chloroplast] + 0.000223 Chorismate [chloroplast] + 0.000223 S-Adenosyl-L-methionine [chloroplast] + 0.000223 Cobamide coenzyme [chloroplast] + 0.03327 Putrescine [chloroplast] + 0.000223 10-Formyltetrahydrofolate [chloroplast] + 0.0034222 beta-Carotene [chloroplast] + 0.0029056 Zeaxanthin [chloroplast] + 0.0025182 Echinenone [chloroplast] + 0.004512 Calcium cation [chloroplast] + 0.021191 Chlorophyll a [chloroplast] + 0.0030293 Cobalt ion [chloroplast] + 0.1241 CTP [chloroplast] + 0.13735 UTP [chloroplast] + 0.003008 Copper [chloroplast] + 0.024022 dCTP [chloroplast] + 0.020767 Digalactosyl-diacylglycerol(n-C16) [chloroplast] + 0.030329 1,2-Diacyl-3-beta-D-galactosyl-sn-glycerol (n-C16) [chloroplast] + 0.0015338 Digalactosyl-diacylglycerol(n-C16_1) [chloroplast] + 0.0017653 1,2-Diacyl-3-beta-D-galactosyl-sn-glycerol (n-C16_1) [chloroplast] + 0.0003552 Digalactosyl-diacylglycerol(n-C18_0) [chloroplast] + 7.8137e-05 1,2-Diacyl-3-beta-D-galactosyl-sn-glycerol (n-C18_0) [chloroplast] + 0.00046418 Digalactosyl-diacylglycerol(n-C18_1) [chloroplast] + 0.00072349 1,2-Diacyl-3-beta-D-galactosyl-sn-glycerol (n-C18_1) [chloroplast] + 0.00046418 Digalactosyl-diacylglycerol(n-C18_1) [chloroplast] + 0.00072349 1,2-Diacyl-3-beta-D-galactosyl-sn-glycerol (n-C18_1) [chloroplast] + 0.0053017 Digalactosyl-diacylglycerol(n-C18_2) [chloroplast] + 0.0096572 1,2-Diacyl-3-beta-D-galactosyl-sn-glycerol (n-C18_2) [chloroplast] + 0.011532 Digalactosyl-diacylglycerol(n-C18_3) [chloroplast] + 0.014397 1,2-Diacyl-3-beta-D-galactosyl-sn-glycerol (n-C18_3) [chloroplast] + 0.00015136 Digalactosyl-diacylglycerol(n-C18_3) [chloroplast] + 7.2349e-05 1,2-Diacyl-3-beta-D-galactosyl-sn-glycerol (n-C18_3) [chloroplast] + 0.00062563 Digalactosyl-diacylglycerol(n-C18_4) [chloroplast] + 0.00043409 1,2-Diacyl-3-beta-D-galactosyl-sn-glycerol (n-C18_4) [chloroplast] + 0.0016444 Phylloquinone [chloroplast] + 0.000223 5-Methyltetrahydrofolate [chloroplast] + 0.00026324 alpha-Tocopherol [chloroplast] + 1.4478e-05 beta-Tocopherol [chloroplast] + 0.026311 dATP [chloroplast] + 0.024092 dGTP [chloroplast] + 0.00022376 delta-Tocopherol [chloroplast] + 0.026402 dTTP [chloroplast] + 0.025228 Peptidogl [periplasm] + 0.0002233 FAD [chloroplast] + 0.006816 Fe2+ [chloroplast] + 0.006816 Fe3+ [chloroplast] + 0.0016142 gamma-Carotene [chloroplast] + 0.21031 Glycogen [chloroplast] + 0.000223 Glutathione [chloroplast] + 1.4478e-05 gamma-Tocopherol [chloroplast] + 0.000223 Heme A [chloroplast] + 0.000223 Heme O [chloroplast] + 0.1692 Potassium cation [chloroplast] + 0.025228 Lipid A disaccharide [chloroplast] + 0.0075733 Magnesium cation [chloroplast] + 0.0002233 5,10-Methylenetetrahydrofolate [chloroplast] + 0.003029 Manganese [chloroplast] + 0.0030293 Molybdate [chloroplast] + 0.0079965 Phosphatidylglycerol (dihexadecanoyl, n-C16_0) [chloroplast] + 0.00013632 Phosphatidylglycerol (dihexadec-9-enoyl, n-C16_1) [chloroplast] + 0.00027416 Phosphatidylglycerol (dioctadecanoyl, n-C18_0) [chloroplast] + 0.00051025 Phosphatidylglycerol (dioctadec-9-enoyl, n-C18_1) [chloroplast] + 0.00051025 Phosphatidylglycerol (dioctadec-enoyl, n-C18_1) [chloroplast] + 0.0051823 Phosphatidylglycerol (dioctadec-9-12-dienoyl, n-C18_2) [chloroplast] + 1e-06 Phosphatidylglycerol (dioctadec-6-9-12-trienoyl, n-C18_3) [chloroplast] + 0.0012947 Phosphatidylglycerol (dioctadec-9-12-15-trienoyl, n-C18_3) [chloroplast] + 1e-06 Phosphatidylglycerol (dioctadec-6-9-12-15-tetraenoyl, n-C18_4) [chloroplast] + 0.00022333 Heme [chloroplast] + 0.0067443 Spermidine [chloroplast] + 0.023887 Sulfoquinovosyldiacylglycerol (n-C16_0) [chloroplast] + 0.0027596 Sulfoquinovosyldiacylglycerol (n-C16_1) [chloroplast] + 0.00052434 Sulfoquinovosyldiacylglycerol (n-C18_0) [chloroplast] + 0.0030684 Sulfoquinovosyldiacylglycerol (n-C18_1) [chloroplast] + 0.0030684 Sulfoquinovosyldiacylglycerol (n-C18_1) [chloroplast] + 0.0081564 Sulfoquinovosyldiacylglycerol (n-C18_2) [chloroplast] + 0.00025246 Sulfoquinovosyldiacylglycerol (n-C18_3) [chloroplast] + 0.00034956 Sulfoquinovosyldiacylglycerol (n-C18_3) [chloroplast] + 1e-06 Sulfoquinovosyldiacylglycerol (n-C18_4) [chloroplast] + 9.8267e-05 Succinyl-CoA [chloroplast] + 5.353e-05 di-trans,poly-cis-Undecaprenyl diphosphate [chloroplast] + 0.003008 Zinc cation [chloroplast] => 53.35 H+ [chloroplast] + 53.35 Adenosine diphosphate [chloroplast] + 53.3462 Orthophosphate [chloroplast] + 0.63107 Diphosphate [chloroplast] + Biomass [chloroplast]

15. Heterotrophic Biomass Growth (Ec_biomass_SynHetero)
   34.6099 H2O [chloroplast] + 39.3462 Adenosine triphosphate [chloroplast] + 0.0017867 NAD+ [chloroplast] + 0.00022333 5,6,7,8-Tetrahydrofolate [chloroplast] + 0.01136 Ammonia [chloroplast] + 0.003787 Sulfate [chloroplast] + 0.27871 L-Glutamate [chloroplast] + 0.39075 L-Alanine [chloroplast] + 0.25602 L-Glutamine [chloroplast] + 0.23149 L-Aspartate [chloroplast] + 0.23195 L-Arginine [chloroplast] + 0.26713 L-Serine [chloroplast] + 0.045834 L-Cysteine [chloroplast] + 0.33982 Glycine [chloroplast] + 0.085649 L-Histidine [chloroplast] + 0.25278 L-Threonine [chloroplast] + 0.28889 L-Isoleucine [chloroplast] + 0.52501 L-Leucine [chloroplast] + 0.1926 L-Lysine [chloroplast] + 0.18473 L-Phenylalanine [chloroplast] + 0.071297 L-Tryptophan [chloroplast] + 0.13426 L-Tyrosine [chloroplast] + 0.31019 L-Valine [chloroplast] + 0.18658 L-Asparagine [chloroplast] + 0.090279 L-Methionine [chloroplast] + 0.23611 L-Proline [chloroplast] + 0.003787 Sodium [chloroplast] + 4.4667e-05 NADH [chloroplast] + 0.00011167 NADP+ [chloroplast] + 0.000335 NADPH [chloroplast] + 0.13259 GTP [chloroplast] + 0.000279 Acetyl-CoA [chloroplast] + 3.1267e-05 Malonyl-CoA [chloroplast] + 0.0001675 CoA [chloroplast] + 0.00022333 Riboflavin [chloroplast] + 0.000223 Chorismate [chloroplast] + 0.000223 S-Adenosyl-L-methionine [chloroplast] + 0.000223 Cobamide coenzyme [chloroplast] + 0.03327 Putrescine [chloroplast] + 0.000223 10-Formyltetrahydrofolate [chloroplast] + 0.0034222 beta-Carotene [chloroplast] + 0.0029056 Zeaxanthin [chloroplast] + 0.0025182 Echinenone [chloroplast] + 0.004512 Calcium cation [chloroplast] + 0.021191 Chlorophyll a [chloroplast] + 0.0030293 Cobalt ion [chloroplast] + 0.1241 CTP [chloroplast] + 0.13735 UTP [chloroplast] + 0.003008 Copper [chloroplast] + 0.024022 dCTP [chloroplast] + 0.020767 Digalactosyl-diacylglycerol(n-C16) [chloroplast] + 0.030329 1,2-Diacyl-3-beta-D-galactosyl-sn-glycerol (n-C16) [chloroplast] + 0.0015338 Digalactosyl-diacylglycerol(n-C16_1) [chloroplast] + 0.0017653 1,2-Diacyl-3-beta-D-galactosyl-sn-glycerol (n-C16_1) [chloroplast] + 0.0003552 Digalactosyl-diacylglycerol(n-C18_0) [chloroplast] + 7.8137e-05 1,2-Diacyl-3-beta-D-galactosyl-sn-glycerol (n-C18_0) [chloroplast] + 0.00046418 Digalactosyl-diacylglycerol(n-C18_1) [chloroplast] + 0.00072349 1,2-Diacyl-3-beta-D-galactosyl-sn-glycerol (n-C18_1) [chloroplast] + 0.00046418 Digalactosyl-diacylglycerol(n-C18_1) [chloroplast] + 0.00072349 1,2-Diacyl-3-beta-D-galactosyl-sn-glycerol (n-C18_1) [chloroplast] + 0.0053017 Digalactosyl-diacylglycerol(n-C18_2) [chloroplast] + 0.0096572 1,2-Diacyl-3-beta-D-galactosyl-sn-glycerol (n-C18_2) [chloroplast] + 0.011532 Digalactosyl-diacylglycerol(n-C18_3) [chloroplast] + 0.014397 1,2-Diacyl-3-beta-D-galactosyl-sn-glycerol (n-C18_3) [chloroplast] + 0.00015136 Digalactosyl-diacylglycerol(n-C18_3) [chloroplast] + 7.2349e-05 1,2-Diacyl-3-beta-D-galactosyl-sn-glycerol (n-C18_3) [chloroplast] + 0.00062563 Digalactosyl-diacylglycerol(n-C18_4) [chloroplast] + 0.00043409 1,2-Diacyl-3-beta-D-galactosyl-sn-glycerol (n-C18_4) [chloroplast] + 0.0016444 Phylloquinone [chloroplast] + 0.000223 5-Methyltetrahydrofolate [chloroplast] + 0.00026324 alpha-Tocopherol [chloroplast] + 1.4478e-05 beta-Tocopherol [chloroplast] + 0.026311 dATP [chloroplast] + 0.024092 dGTP [chloroplast] + 0.00022376 delta-Tocopherol [chloroplast] + 0.026402 dTTP [chloroplast] + 0.025228 Peptidogl [periplasm] + 0.0002233 FAD [chloroplast] + 0.006816 Fe2+ [chloroplast] + 0.006816 Fe3+ [chloroplast] + 0.0016142 gamma-Carotene [chloroplast] + 0.000223 Glutathione [chloroplast] + 1.4478e-05 gamma-Tocopherol [chloroplast] + 0.000223 Heme A [chloroplast] + 0.000223 Heme O [chloroplast] + 0.1692 Potassium cation [chloroplast] + 0.025228 Lipid A disaccharide [chloroplast] + 0.0075733 Magnesium cation [chloroplast] + 0.0002233 5,10-Methylenetetrahydrofolate [chloroplast] + 0.003029 Manganese [chloroplast] + 0.0030293 Molybdate [chloroplast] + 0.0079965 Phosphatidylglycerol (dihexadecanoyl, n-C16_0) [chloroplast] + 0.00013632 Phosphatidylglycerol (dihexadec-9-enoyl, n-C16_1) [chloroplast] + 0.00027416 Phosphatidylglycerol (dioctadecanoyl, n-C18_0) [chloroplast] + 0.00051025 Phosphatidylglycerol (dioctadec-9-enoyl, n-C18_1) [chloroplast] + 0.00051025 Phosphatidylglycerol (dioctadec-enoyl, n-C18_1) [chloroplast] + 0.0051823 Phosphatidylglycerol (dioctadec-9-12-dienoyl, n-C18_2) [chloroplast] + 1e-06 Phosphatidylglycerol (dioctadec-6-9-12-trienoyl, n-C18_3) [chloroplast] + 0.0012947 Phosphatidylglycerol (dioctadec-9-12-15-trienoyl, n-C18_3) [chloroplast] + 1e-06 Phosphatidylglycerol (dioctadec-6-9-12-15-tetraenoyl, n-C18_4) [chloroplast] + 0.00022333 Heme [chloroplast] + 0.0067443 Spermidine [chloroplast] + 0.023887 Sulfoquinovosyldiacylglycerol (n-C16_0) [chloroplast] + 0.0027596 Sulfoquinovosyldiacylglycerol (n-C16_1) [chloroplast] + 0.00052434 Sulfoquinovosyldiacylglycerol (n-C18_0) [chloroplast] + 0.0030684 Sulfoquinovosyldiacylglycerol (n-C18_1) [chloroplast] + 0.0030684 Sulfoquinovosyldiacylglycerol (n-C18_1) [chloroplast] + 0.0081564 Sulfoquinovosyldiacylglycerol (n-C18_2) [chloroplast] + 0.00025246 Sulfoquinovosyldiacylglycerol (n-C18_3) [chloroplast] + 0.00034956 Sulfoquinovosyldiacylglycerol (n-C18_3) [chloroplast] + 1e-06 Sulfoquinovosyldiacylglycerol (n-C18_4) [chloroplast] + 9.8267e-05 Succinyl-CoA [chloroplast] + 5.353e-05 di-trans,poly-cis-Undecaprenyl diphosphate [chloroplast] + 0.003008 Zinc cation [chloroplast] => 39.21 H+ [chloroplast] + 39.21 Adenosine diphosphate [chloroplast] + 39.2062 Orthophosphate [chloroplast] + 0.63107 Diphosphate [chloroplast] + Biomass [chloroplast]

16. Mixotrophic Biomass Growth (Ec_biomass_SynMixo)
   33.7899 H2O [chloroplast] + 38.5262 Adenosine triphosphate [chloroplast] + 0.0017867 NAD+ [chloroplast] + 0.00022333 5,6,7,8-Tetrahydrofolate [chloroplast] + 0.01136 Ammonia [chloroplast] + 0.003787 Sulfate [chloroplast] + 0.27871 L-Glutamate [chloroplast] + 0.39075 L-Alanine [chloroplast] + 0.25602 L-Glutamine [chloroplast] + 0.23149 L-Aspartate [chloroplast] + 0.23195 L-Arginine [chloroplast] + 0.26713 L-Serine [chloroplast] + 0.045834 L-Cysteine [chloroplast] + 0.33982 Glycine [chloroplast] + 0.085649 L-Histidine [chloroplast] + 0.25278 L-Threonine [chloroplast] + 0.28889 L-Isoleucine [chloroplast] + 0.52501 L-Leucine [chloroplast] + 0.1926 L-Lysine [chloroplast] + 0.18473 L-Phenylalanine [chloroplast] + 0.071297 L-Tryptophan [chloroplast] + 0.13426 L-Tyrosine [chloroplast] + 0.31019 L-Valine [chloroplast] + 0.18658 L-Asparagine [chloroplast] + 0.090279 L-Methionine [chloroplast] + 0.23611 L-Proline [chloroplast] + 0.003787 Sodium [chloroplast] + 4.4667e-05 NADH [chloroplast] + 0.00011167 NADP+ [chloroplast] + 0.000335 NADPH [chloroplast] + 0.13259 GTP [chloroplast] + 0.000279 Acetyl-CoA [chloroplast] + 3.1267e-05 Malonyl-CoA [chloroplast] + 0.0001675 CoA [chloroplast] + 0.00022333 Riboflavin [chloroplast] + 0.000223 Chorismate [chloroplast] + 0.000223 S-Adenosyl-L-methionine [chloroplast] + 0.000223 Cobamide coenzyme [chloroplast] + 0.03327 Putrescine [chloroplast] + 0.000223 10-Formyltetrahydrofolate [chloroplast] + 0.0034222 beta-Carotene [chloroplast] + 0.0029056 Zeaxanthin [chloroplast] + 0.0025182 Echinenone [chloroplast] + 0.004512 Calcium cation [chloroplast] + 0.021191 Chlorophyll a [chloroplast] + 0.0030293 Cobalt ion [chloroplast] + 0.1241 CTP [chloroplast] + 0.13735 UTP [chloroplast] + 0.003008 Copper [chloroplast] + 0.024022 dCTP [chloroplast] + 0.020767 Digalactosyl-diacylglycerol(n-C16) [chloroplast] + 0.030329 1,2-Diacyl-3-beta-D-galactosyl-sn-glycerol (n-C16) [chloroplast] + 0.0015338 Digalactosyl-diacylglycerol(n-C16_1) [chloroplast] + 0.0017653 1,2-Diacyl-3-beta-D-galactosyl-sn-glycerol (n-C16_1) [chloroplast] + 0.0003552 Digalactosyl-diacylglycerol(n-C18_0) [chloroplast] + 7.8137e-05 1,2-Diacyl-3-beta-D-galactosyl-sn-glycerol (n-C18_0) [chloroplast] + 0.00046418 Digalactosyl-diacylglycerol(n-C18_1) [chloroplast] + 0.00072349 1,2-Diacyl-3-beta-D-galactosyl-sn-glycerol (n-C18_1) [chloroplast] + 0.00046418 Digalactosyl-diacylglycerol(n-C18_1) [chloroplast] + 0.00072349 1,2-Diacyl-3-beta-D-galactosyl-sn-glycerol (n-C18_1) [chloroplast] + 0.0053017 Digalactosyl-diacylglycerol(n-C18_2) [chloroplast] + 0.0096572 1,2-Diacyl-3-beta-D-galactosyl-sn-glycerol (n-C18_2) [chloroplast] + 0.011532 Digalactosyl-diacylglycerol(n-C18_3) [chloroplast] + 0.014397 1,2-Diacyl-3-beta-D-galactosyl-sn-glycerol (n-C18_3) [chloroplast] + 0.00015136 Digalactosyl-diacylglycerol(n-C18_3) [chloroplast] + 7.2349e-05 1,2-Diacyl-3-beta-D-galactosyl-sn-glycerol (n-C18_3) [chloroplast] + 0.00062563 Digalactosyl-diacylglycerol(n-C18_4) [chloroplast] + 0.00043409 1,2-Diacyl-3-beta-D-galactosyl-sn-glycerol (n-C18_4) [chloroplast] + 0.0016444 Phylloquinone [chloroplast] + 0.000223 5-Methyltetrahydrofolate [chloroplast] + 0.00026324 alpha-Tocopherol [chloroplast] + 1.4478e-05 beta-Tocopherol [chloroplast] + 0.026311 dATP [chloroplast] + 0.024092 dGTP [chloroplast] + 0.00022376 delta-Tocopherol [chloroplast] + 0.026402 dTTP [chloroplast] + 0.025228 Peptidogl [periplasm] + 0.0002233 FAD [chloroplast] + 0.006816 Fe2+ [chloroplast] + 0.006816 Fe3+ [chloroplast] + 0.0016142 gamma-Carotene [chloroplast] + 0.000223 Glutathione [chloroplast] + 1.4478e-05 gamma-Tocopherol [chloroplast] + 0.000223 Heme A [chloroplast] + 0.000223 Heme O [chloroplast] + 0.1692 Potassium cation [chloroplast] + 0.025228 Lipid A disaccharide [chloroplast] + 0.0075733 Magnesium cation [chloroplast] + 0.0002233 5,10-Methylenetetrahydrofolate [chloroplast] + 0.003029 Manganese [chloroplast] + 0.0030293 Molybdate [chloroplast] + 0.0079965 Phosphatidylglycerol (dihexadecanoyl, n-C16_0) [chloroplast] + 0.00013632 Phosphatidylglycerol (dihexadec-9-enoyl, n-C16_1) [chloroplast] + 0.00027416 Phosphatidylglycerol (dioctadecanoyl, n-C18_0) [chloroplast] + 0.00051025 Phosphatidylglycerol (dioctadec-9-enoyl, n-C18_1) [chloroplast] + 0.00051025 Phosphatidylglycerol (dioctadec-enoyl, n-C18_1) [chloroplast] + 0.0051823 Phosphatidylglycerol (dioctadec-9-12-dienoyl, n-C18_2) [chloroplast] + 1e-06 Phosphatidylglycerol (dioctadec-6-9-12-trienoyl, n-C18_3) [chloroplast] + 0.0012947 Phosphatidylglycerol (dioctadec-9-12-15-trienoyl, n-C18_3) [chloroplast] + 1e-06 Phosphatidylglycerol (dioctadec-6-9-12-15-tetraenoyl, n-C18_4) [chloroplast] + 0.00022333 Heme [chloroplast] + 0.0067443 Spermidine [chloroplast] + 0.023887 Sulfoquinovosyldiacylglycerol (n-C16_0) [chloroplast] + 0.0027596 Sulfoquinovosyldiacylglycerol (n-C16_1) [chloroplast] + 0.00052434 Sulfoquinovosyldiacylglycerol (n-C18_0) [chloroplast] + 0.0030684 Sulfoquinovosyldiacylglycerol (n-C18_1) [chloroplast] + 0.0030684 Sulfoquinovosyldiacylglycerol (n-C18_1) [chloroplast] + 0.0081564 Sulfoquinovosyldiacylglycerol (n-C18_2) [chloroplast] + 0.00025246 Sulfoquinovosyldiacylglycerol (n-C18_3) [chloroplast] + 0.00034956 Sulfoquinovosyldiacylglycerol (n-C18_3) [chloroplast] + 1e-06 Sulfoquinovosyldiacylglycerol (n-C18_4) [chloroplast] + 9.8267e-05 Succinyl-CoA [chloroplast] + 5.353e-05 di-trans,poly-cis-Undecaprenyl diphosphate [chloroplast] + 0.003008 Zinc cation [chloroplast] => 38.39 H+ [chloroplast] + 38.39 Adenosine diphosphate [chloroplast] + 38.3862 Orthophosphate [chloroplast] + 0.63107 Diphosphate [chloroplast] + Biomass [chloroplast]

17. ornithine transacetylase (ORNTACr), EC 2.3.1.35
   L-Glutamate + N-Acetylornithine <=> L-Ornithine + N-Acetyl-L-glutamate  (chloroplast)
   Genes: sll1883

18. N-acyl-L-amino acid amidohydrolase (AORNAH), EC 3.5.1.-
   H2O + N-Acetylornithine <=> Acetate + L-Ornithine  (chloroplast)
   Genes: sll0100 or slr1653

19. aldehyde dehydrogenase (acetaldehyde, NAD) (ALDD2xr), EC 1.2.1.3
   H2O + NAD+ + Acetaldehyde <=> 2 H+ + Acetate + NADH  (chloroplast)
   Genes: slr0091

20. L-proline oxidoreductase (2-oxoglutarate;hydroxylating) (PROOR), EC 1.14.11.2
   O2 + 2-Oxoglutarate + L-Proline => CO2 + Succinate + Hydroxyproline  (chloroplast)
   Genes: sll0428 or sll0191

21. 2-succinyl-5-enolpyruvyl-6-hydroxy-3-cyclohexene-1-carboxylate synthase (SEPCS), EC 5.4.4.2
   H+ + 2-Oxoglutarate + Isochorismate => CO2 + 2-Succinyl-5-enolpyruvyl-6-hydroxy-3-cyclohexene-1-carboxylate  (chloroplast)
   Genes: sll0603

22. 4a-hydroxytetrahydrobiopterin dehydratase (4HTHBPNDH), EC 4.2.1.96
   4a-Hydroxytetrahydrobiopterin <=> H2O + Dihydrobiopterin  (chloroplast)
   Genes: ssl2296

23. D-alanyl-D-alanine carboxypeptidase (AALACPTD), EC 3.4.16.4
   2 H2O + Undecaprenyl-diphospho-N-acetylmuramoyl-(N-acetylglucosamine)-L-alanyl-D-glutamyl-meso-2,6-diaminopimeloyl-D-alanyl-D-alanine => 2 D-Alanine + 2 Crosslinked peptideglycan  (chloroplast)
   Genes: sll0777 and slr0646 and slr0804 and slr1924 and sll1833 and slr0488 and slr1534

24. deoxyadenylate kinase (ADK_syn), EC 2.7.4.3
   Adenosine triphosphate + dAMP <=> Adenosine diphosphate + dADP  (chloroplast)
   Genes: sll1059 or sll1815

25. phosphomethylpyrimidine synthase (AHMMPS2), EC 4.1.99.17
   S-Adenosyl-L-methionine + Aminoimidazole ribotide => H+ + L-Methionine + 4-Amino-2-methyl-5-phosphomethylpyrimidine + CO + 5''-Deoxyadenosine + Formate  (chloroplast)
   Genes: slr0118

26. 4-amino-5-hydroxymethyl-2-methylpyrimidine 5-phosphotransferase (ATP) (AHMMPDPT)
   Adenosine triphosphate + 4-Amino-2-methyl-5-phosphomethylpyrimidine => H+ + Adenosine diphosphate + 2-Methyl-4-amino-5-hydroxymethylpyrimidine diphosphate  (chloroplast)

27. 5-deoxyadenosine nucleosidase (DAD5N)
   H2O + 5''-Deoxyadenosine => Adenine + 5-Deoxy-D-ribose  (chloroplast)

28. GAR transformylase (ATP) (PURT), EC 2.1.2.2
   Adenosine triphosphate + Formate + 5''-Phosphoribosylglycinamide => H+ + Adenosine diphosphate + Orthophosphate + 5''-Phosphoribosyl-N-formylglycinamide  (chloroplast)
   Genes: slr0861

29. phosphomethylpyrimidine synthase (AHMMPSi), EC 4.1.99.17
   2 H+ + Aminoimidazole ribotide => Orthophosphate + 4-Amino-5-hydroxymethyl-2-methylpyrimidine + Glycolaldehyde  (chloroplast)
   Genes: slr0118

30. phosphoribosylaminoimidazole carboxylase (AIRCra), EC 6.3.4.18
   H2O + Adenosine triphosphate + CO2 + Aminoimidazole ribotide <=> 2 H+ + Adenosine diphosphate + Orthophosphate + 5-Carboxyamino-1-(5-phospho-D-ribosyl)imidazole  (chloroplast)
   Genes: sll0578

31. phosphoribosylaminoimidazole carboxymutase (AIRCrb), EC 5.4.99.18
   5-Carboxyamino-1-(5-phospho-D-ribosyl)imidazole <=> 1-(5-Phospho-D-ribosyl)-5-amino-4-imidazolecarboxylate  (chloroplast)
   Genes: sll0901

32. alcohol dehydrogenase (glycerol,NADP) (ALCD2ai), EC 1.1.1.2
   H+ + NADPH + D-Glyceraldehyde => NADP+ + Glycerol  (chloroplast)
   Genes: slr0942

33. alcohol dehydrogenase (ethanol, NADP) (ALCD2yi), EC 1.1.1.2
   H+ + NADPH + Acetaldehyde => NADP+ + Ethanol  (chloroplast)
   Genes: slr0942

34. ammonium dissociation (AMDIS)
   Ammonia <=> H+ + Ammonia  (chloroplast)

35. amylose synthase (AMYLS), EC 2.4.1.21
   ADP-glucose => H+ + Adenosine diphosphate + Amylose  (chloroplast)
   Genes: sll0945 or sll1393

36. anthranilate synthase (NH3) (ANSN), EC 4.1.3.27
   Chorismate + Ammonia => H2O + Pyruvate + Anthranilate  (chloroplast)
   Genes: slr0055 and slr0738

37. L-alanine dehydrogenase (ALAD_syn), EC 1.4.1.1
   2 H+ + Pyruvate + NADH + Ammonia => H2O + NAD+ + L-Alanine  (chloroplast)
   Genes: sll1682

38. serine-glyoxilate aminotransferase(2) (SPT_syn2), EC 2.6.1.45
   L-Alanine + Glyoxylate <=> Pyruvate + Glycine  (chloroplast)
   Genes: sll1559

39. Glycine Cleavage System (GLYCLa), EC 1.4.4.2
   H+ + Glycine + Lipoylprotein => CO2 + S-Aminomethyldihydrolipoylprotein  (chloroplast)
   Genes: slr0293 and slr0879

40. Glycine Cleavage System (GLYCLb), EC 2.1.2.10
   5,6,7,8-Tetrahydrofolate + S-Aminomethyldihydrolipoylprotein => Ammonia + 5,10-Methylenetetrahydrofolate + Dihydrolipolprotein  (chloroplast)
   Genes: sll0171

41. Glycine Cleavage System (GLYCLc), EC 2.1.2.10
   NAD+ + Dihydrolipolprotein <=> H+ + NADH + Lipoylprotein  (chloroplast)
   Genes: sll0171

42. methylenetetrahydrofolate reductase (NADPH) (MTHFR1), EC 1.5.1.20
   2 H+ + NADPH + 5,10-Methylenetetrahydrofolate => NADP+ + 5-Methyltetrahydrofolate  (chloroplast)
   Genes: slr2141

43. methylenetetrahydrofolate---tRNA-(uracil54-C5)-methyltransferase (FADH2-oxidizing) (MTHFtURAMT), EC 2.1.1.74
   5,10-Methylenetetrahydrofolate + FADH2 + tRNA containing uridine at position 54 <=> 5,6,7,8-Tetrahydrofolate + FAD + tRNA containing ribothymidine at position 54  (chloroplast)
   Genes: sll0204

44. thymidylate synthase (NADPH) (TMDS2), EC 2.1.1.148
   H+ + NADPH + 5,10-Methylenetetrahydrofolate + dUMP => 5,6,7,8-Tetrahydrofolate + NADP+ + dTMP  (chloroplast)
   Genes: sll1635

45. glycine oxidase (GOX), EC 1.4.3.19
   H2O + O2 + Glycine => H+ + Ammonia + Hydrogen peroxide + Glyoxylate  (chloroplast)
   Genes: slr0633

46. glycine oxidoreductase (NADH) (GOR1), EC 1.4.1.1
   2 H+ + NADH + Ammonia + Glyoxylate => H2O + NAD+ + Glycine  (chloroplast)
   Genes: sll1682

47. methylmalate synthase (MMS), EC 2.3.3.13
   H2O + Pyruvate + Acetyl-CoA => H+ + CoA + (R)-2-Methylmalate  (chloroplast)
   Genes: sll1564 or slr0186

48. sulfurtransferase (mercaptopyruvate) (MPPST), EC 2.8.1.1, 2.8.1.2
   Mercaptopyruvate + Hydrogen cyanide <=> H+ + Pyruvate + Thiocyanate  (chloroplast)
   Genes: slr1184

49. Pyruvate-ferredoxin oxidoreductase (POsyn), EC 1.2.7.1
   Pyruvate + CoA + 2 Oxidized ferredoxin => H+ + CO2 + Acetyl-CoA + 2 Reduced ferredoxin  (chloroplast)
   Genes: sll0741

50. acetyl-CoA carboxylase, reversible reaction (ACCOACr), EC 6.4.1.2
   Adenosine triphosphate + Acetyl-CoA + HCO3 <=> H+ + Adenosine diphosphate + Orthophosphate + Malonyl-CoA  (chloroplast)
   Genes: sll0053 and sll0336 and sll0728 and slr0435

51. Acetyl-CoA ACP transacylase (ACOATA_syn), EC 2.3.1.41
   Acyl-carrier protein + Acetyl-CoA <=> CoA + Acetyl-[acyl-carrier protein]  (chloroplast)
   Genes: slr1511

52. acetyl-putrecine synthase (APTRS), EC 2.3.1.57
   Acetyl-CoA + Putrescine => H+ + CoA + N-Acetylputrescine  (chloroplast)
   Genes: sll7050

53. B-ketotiolase (BKTIO_syn), EC 2.3.1.9
   2 Acetyl-CoA => Acetoacetyl-CoA + CoA  (chloroplast)
   Genes: slr1993

54. acetoacetyl CoA reductase (AACOAsyn), EC 1.1.1.36
   H+ + NADPH + Acetoacetyl-CoA => NADP+ + (R)-3-Hydroxybutanoyl-CoA  (chloroplast)
   Genes: slr1994

55. ferredoxin thioredoxin reductase (FTR), EC 1.18.-.-
   2 H+ + 2 Reduced ferredoxin + Thioredoxin disulfide => 2 Oxidized ferredoxin + Thioredoxin  (chloroplast)
   Genes: sll0554 and ssr0330

56. phycocyanobilin oxidoreductase (ferredoxin) (PHYCBNORr), EC 1.3.7.5
   H+ + Biliverdin + Reduced ferredoxin <=> Oxidized ferredoxin + (3Z)-Phycocyanobilin  (chloroplast)
   Genes: slr0116

57. 2C-methyl-D-erythritol 2,4 cyclodiphosphate dehydratase (FRDX) (MECDPDH3_syn), EC 1.17.7.1
   H+ + 2 Reduced ferredoxin + 2-C-Methyl-D-erythritol 2,4-cyclodiphosphate => H2O + 1-Hydroxy-2-methyl-2-butenyl 4-diphosphate + 2 Oxidized ferredoxin  (chloroplast)
   Genes: slr2136

58. ferredoxin-nitrate reductase (NAsyn), EC 1.7.7.2
   2 H+ + 2 Reduced ferredoxin + Nitrate => H2O + Nitrite + 2 Oxidized ferredoxin  (chloroplast)
   Genes: sll1454

59. Ferredoxin-Nitrite Reductase (NOsyn), EC 1.7.7.1
   7 H+ + Nitrite + 6 Reduced ferredoxin => 2 H2O + Ammonia + 6 Oxidized ferredoxin  (chloroplast)
   Genes: slr0898

60. protochlorophyllide reductase iron-sulfur ATP-binding protein (PCHR), EC 1.3.7.7
   2 H2O + 2 Adenosine triphosphate + Protochlorophyllide + Reduced ferredoxin => H+ + 2 Adenosine diphosphate + 2 Orthophosphate + Chlorophyllide + Oxidized ferredoxin  (chloroplast)
   Genes: slr0749 and slr0750 and slr0772

61. ferredoxin-sulfite reductase (SULsyn), EC 1.8.7.1
   8 H+ + 6 Reduced ferredoxin + Sulfite => 3 H2O + Hydrogen sulfide + 6 Oxidized ferredoxin  (chloroplast)
   Genes: slr0963

62. O-Acetyl-L-homoserine acetate-lyase (adding methanethiol) (METACH), EC 2.5.1.49
   Hydrogen sulfide + O-Acetyl-L-homoserine => H+ + Acetate + L-Homocysteine  (chloroplast)

63. sulfurtransferase (thiosulfate) (SULFT), EC 2.8.1.1, 2.8.1.2
   Cyanide ion + Thiosulfate <=> Thiocyanate + Sulfite  (chloroplast)
   Genes: slr1184

64. L-Arginine deiminase (ARGD), EC 3.5.3.6
   H2O + L-Arginine => H+ + Ammonia + L-Citrulline  (chloroplast)
   Genes: sll1336

65. arsanate reductase (ARSNR), EC 1.20.4.1
   Arsenate ion + Glutaredoxin <=> 2 H+ + Arsenite + Glutaredoxin disulfide  (chloroplast)
   Genes: sll5104 and slr0946

66. aspartyl-tRNA(Asn) amidotransferase (ASPTRAT), EC 6.3.5.7
   H2O + Adenosine triphosphate + L-Glutamine + L-Aspartyl-tRNA(Asn) => H+ + Adenosine diphosphate + Orthophosphate + L-Glutamate + L-Asparaginyl-tRNA(Asn)  (chloroplast)
   Genes: sll1435 and slr0033 and slr0877

67. ATP adenylyltransferase (ATPADT), EC 2.7.7.53
   2 Adenosine diphosphate <=> Orthophosphate + P1,P4-Bis(5''-adenosyl)tetraphosphate  (chloroplast)
   Genes: sll0509

68. b-carotene hydroxylase (BCAROHX11), EC 1.14.13.-
   H+ + O2 + NADH + beta-Carotene => H2O + NAD+ + beta-Cryptoxanthin  (chloroplast)
   Genes: sll1468

69. b-carotene hydroxylase (zeaxanthin) (BCAROHX21), EC 1.14.13.-
   H+ + O2 + NADH + beta-Cryptoxanthin => H2O + NAD+ + Zeaxanthin  (chloroplast)
   Genes: sll1468

70. cytochrome b6/f complex periplasm (CBFCpd), EC 1.10.99.1
   Plastosemiquinone located at the stromal side of the Cytochrome-b6/f complex => Plastoquinone-9  (cytosolicMembrane)
   Genes: sll1796 and sll1317 and slr0342 and sll1182 and sll1316 and slr1185 and slr0343 and sll0199 and smr0010 and ssl3803 and smr0003 and sml0004 and sll1578 and sll1577 and sll1579 and sll1580 and ssl3093 and slr1878 and sll1471 and slr2051 and slr2067 and slr1986 and ssr3383 and sll0928 and slr0335 and slr1459

71. cytochrome b6/f complex (CBFCud), EC 1.10.99.1
   Plastosemiquinone located at the stromal side of the Cytochrome-b6/f complex => Plastoquinone-9  (thylakoidMembrane)
   Genes: sll1796 and sll1317 and slr0342 and sll1182 and sll1316 and slr1185 and slr0343 and sll0199 and smr0010 and ssl3803 and smr0003 and sml0004 and sll1578 and sll1577 and sll1579 and sll1580 and ssl3093 and slr1878 and sll1471 and slr2051 and slr2067 and slr1986 and ssr3383 and sll0928 and slr0335 and slr1459

72. chorismate mutase (CHORMi), EC 5.4.99.5
   Chorismate => Prephenate  (chloroplast)
   Genes: sll0109

73. chorismate pyruvate-lyase (4-hydroxybenzoate-forming) (CHORPL), EC 4.1.3.40
   Chorismate => Pyruvate + 4-Hydroxybenzoate  (chloroplast)
   Genes: sll1797

74. H2CO3 dissociation (CRBNTD)
   H+ + HCO3 <=> Carbonic acid  (carboxysome)

75. HCO3 equilibration reaction (HCO3E1), EC 4.2.1.1
   CO2 + H2O <=> Carbonic acid  (carboxysome)
   Genes: slr0051 or slr1347

76. L-cysteinylglycine dipeptidase (CYGLDP), EC 3.4.11.1, 3.4.11.2, 3.4.11.23
   H2O + Cys-Gly => L-Cysteine + Glycine  (chloroplast)
   Genes: sll1343 and sll2001 and slr0918 and slr0786 and sll0555

77. phosphopantothenate-cysteine ligase (ATP) (PPNCL1), EC 6.3.2.5
   Adenosine triphosphate + L-Cysteine + D-4''-Phosphopantothenate => H+ + Adenosine 5-phosphate + Diphosphate + (R)-4''-Phosphopantothenoyl-L-cysteine  (chloroplast)
   Genes: sll0250

78. AMP deaminase (AMPD), EC 3.5.4.6
   H2O + Adenosine 5-phosphate => IMP + Ammonia  (chloroplast)
   Genes: sll0063

79. thiazole phosphate synthesis (THZPSN2)
   Adenosine triphosphate + L-Cysteine + L-Tyrosine + NADPH + S-Adenosyl-L-methionine + 1-Deoxy-D-xylulose 5-phosphate => 2 H2O + H+ + CO2 + Adenosine 5-phosphate + L-Alanine + L-Methionine + NADP+ + Diphosphate + 5''-Deoxyadenosine + 4-Cresol + 4-Methyl-5-(2-phosphoethyl)thiazole  (chloroplast)
   Genes: ssr0102 and slr0633

80. cob(II)yrinic acid a,c-diamide reductase (FMN) (CYRDARx), EC 1.16.8.1
   2 Cob(II)yrinate a,c diamide + Reduced FMN <=> 2 H+ + oxidized FMN + 2 Cob(I)yrinate a,c diamide  (chloroplast)
   Genes: slr0001

81. acid phosphatase (FMN) (ACP1(FMN)), EC 3.1.3.2
   H2O + oxidized FMN => Orthophosphate + Riboflavin  (chloroplast)
   Genes: sll1108

82. FMNH2 oxidoreductase (FMN) (FMN2), EC 1.5.1.38
   NADP+ + Reduced FMN <=> H+ + NADPH + oxidized FMN  (chloroplast)
   Genes: slr0945

83. 2'-Deoxyadenosine 5'-monophosphate phosphohydrolase (DAMPPH), EC 3.1.3.5
   H2O + dAMP <=> Orthophosphate + Deoxyadenosine  (chloroplast)
   Genes: sll1108 or sll1459

84. dethiobiotin synthase (DBTSi), EC 6.3.3.3
   Adenosine triphosphate + CO2 + 7,8-Diaminononanoate => 3 H+ + Adenosine diphosphate + Orthophosphate + Dethiobiotin  (chloroplast)
   Genes: slr0523

85. delta-9 desaturase (DES2_9), EC 1.14.19.1
   H+ + O2 + NADPH + Octadecanoyl-[acyl-carrier protein] => 2 H2O + NADP+ + Oleoyl-[acyl-carrier protein]  (chloroplast)
   Genes: sll0541

86. 1-octadec-enoyl-sn-glycerol 3-phosphate O-acyltransferase (n-C18 1) (AGPAT181(9)), EC 2.3.1.51
   1-octadec-9-enoyl-sn-glycerol 3-phosphate + Oleoyl-[acyl-carrier protein] => Acyl-carrier protein + 1,2-dioctadec-9-enoyl-sn-glycerol 3-phosphate  (chloroplast)
   Genes: sll1848

87. CDP-diacylglycerol synthetase (n-C18 1) (DASYN181(9)), EC 2.7.7.41
   H+ + 1,2-dioctadec-9-enoyl-sn-glycerol 3-phosphate + CTP => Diphosphate + CDP-1,2-dioctadec-9-enoylglycerol  (chloroplast)
   Genes: slr1369

88. Phosphatidylglycerol synthase (n-C18 1) (PGSA181(9)), EC 2.7.8.5
   CDP-1,2-dioctadec-9-enoylglycerol + sn-Glycerol 3-phosphate => H+ + CMP + Phosphatidylglycerophosphate (dioctadec-9-enoyl, n-C18_1)  (chloroplast)
   Genes: sll1522

89. phosphatidylglycerol phosphate phosphatase (n-C18 1) (PGPP181(9)), EC 3.1.3.27
   H2O + Phosphatidylglycerophosphate (dioctadec-9-enoyl, n-C18_1) => Orthophosphate + Phosphatidylglycerol (dioctadec-9-enoyl, n-C18_1)  (chloroplast)